One subsystem of NT5046 (franciscozorrilla/melanie_screen_GEMs), a genome-scale metabolic model of an organism or community that the file does not name: 12 reactions and 7 genes.
The model file names no subsystems; reactions are grouped by the subsystem or pathway that their identifiers have in BiGG, VMH, KEGG or MetaCyc, so a group may be only a fragment of its pathway.

1. Citramalate synthase
   Acetyl-CoA + H2O + Pyruvate -> CoA + H+ + Citramalate  (cytosol)

2. Citramalate dehydratase
   Citramalate <-> H2O + Citraconate  (cytosol)

3. 3-methylmalate hydratase, EC 4.2.1.35
   H2O + Citraconate <-> D-erythro-3-Methylmalate  (cytosol)

4. 3-methylmalate dehydrogenase, EC 1.1.1
   NAD+ + D-erythro-3-Methylmalate -> H+ + NADH + 2-methyl-3-oxosuccinate  (cytosol)
   Genes: NZ_CP027002_1_270

5. 2-methyl-3-oxosuccinate decarboxylation, EC 4.1.1.3
   H+ + 2-methyl-3-oxosuccinate -> 2-Oxobutanoate + CO2  (cytosol)
   Genes: none (spontaneous)

6. Carboxyspermidine dehydrogenase, EC 1.5.1.43
   L-Aspartate 4-semialdehyde + H+ + NADPH + Putrescine -> H2O + NADP+ + Carboxyspermidine  (cytosol)
   Genes: NZ_CP027002_1_2454

7. Carboxynorspermidine decarboxylase, EC 4.1.1.96
   H+ + Carboxyspermidine -> CO2 + Spermidine  (cytosol)
   Genes: NZ_CP027002_1_2455

8. LL-diaminopimelate aminotransferase, EC 2.6.1.83
   LL-2,6-Diaminoheptanedioate + 2-Oxoglutarate -> L-Glutamate + H+ + H2O + 2,3,4,5-Tetrahydrodipicolinate  (cytosol)
   Genes: NZ_CP027002_1_2878

9. Ornithine transacetylase, EC 2.3.1.35
   N2-Acetyl-L-ornithine + L-Glutamate <-> N-Acetyl-L-glutamate + Ornithine  (cytosol)
   Genes: NZ_CP027002_1_36

10. Phenylacetate-CoA ligase (indoleacetate)
   ATP + CoA + Indole 3 acetate -> AMP + Diphosphate + S-2-(indol-3-yl)acetyl-CoA  (cytosol)

11. Pyridoxal-5-phosphate synthase
   Glyceraldehyde 3-phosphate + L-Glutamine + Alpha-D-Ribose 5-phosphate -> L-Glutamate + H+ + 3 H2O + Phosphate + Pyridoxal 5'-phosphate  (cytosol)
   Genes: NZ_CP027002_1_2417 or (NZ_CP027002_1_2417 and NZ_CP027002_1_2418)

12. Phosphoserine:homoserine phosphotransferase
   L-Homoserine + O-Phospho-L-serine -> O-Phospho-L-homoserine + L-Serine  (cytosol)

Subsystem: Amino Acid Metabolism